Biotin metabolism in Parabacteroides distasonis ATCC 8503
Subsystem of . (ModelSEED/MicrobiomeNotebooks), a genome-scale metabolic model of Parabacteroides distasonis ATCC 8503. It holds 6 reactions and 6 genes.
The model file names no subsystems; reactions are grouped by the subsystem or pathway that their identifiers have in BiGG, VMH, KEGG or MetaCyc, so a group may be only a fragment of its pathway.

- ATP + BIOT => PPi + Biotinyl-5-AMP in the cytosol. Biotin:CoA ligase (AMP-forming) (EC 6.2.1.11, 6.3.4.10, 6.3.4.11), encoded by MGNFBC_13245.
- Biotinyl-5-AMP + Apo-[carboxylase] <=> AMP + H+ + Holo-[carboxylase] in the cytosol. Biotinyl-5'-AMP:apo-[carboxylase] ligase (AMP-forming) (EC 6.3.4.10, 6.3.4.11, 6.3.4.15), encoded by MGNFBC_13245.
- L-Alanine + H+ + Pimeloyl-CoA => CoA + CO2 + 8-Amino-7-oxononanoate in the cytosol. 6-Carboxyhexanoyl-CoA:L-alanine C-carboxyhexanoyltransferase (decarboxylating) (EC 2.3.1.47), encoded by MGNFBC_09810 or MGNFBC_10000 or MGNFBC_15200.
- S-Adenosyl-L-methionine + 8-Amino-7-oxononanoate <=> 7-8-Diaminononanoate + S-Adenosyl-4-methylthio-2-oxobutanoate in the cytosol. S-Adenosyl-L-methionine:8-amino-7-oxononanoate aminotransferase (EC 2.6.1.62), encoded by MGNFBC_09995.
- ATP + CO2 + 7-8-Diaminononanoate => ADP + Phosphate + 3 H+ + Dethiobiotin in the cytosol. 7,8-Diaminononanoate:carbon-dioxide cyclo-ligase (EC 6.3.3.3), encoded by MGNFBC_10015.
- L-Alanine + H+ + 7-Hydroxy-7-oxoheptanoyl-[acyl-carrier protein] => CO2 + 8-Amino-7-oxononanoate + ACP in the cytosol. RXN-11484 (EC 2.3.1.47), encoded by MGNFBC_09810 or MGNFBC_10000 or MGNFBC_15200.